type IV lipoteichoic acid biosynthesis (S. pneumoniae) in Escherichia coli str. K-12 substr. MG1655
Subsystem of iML1515_NMN_ED_anaerobic (SystemsBioinformatics/CatProductsAnalysis), a genome-scale metabolic model of Escherichia coli str. K-12 substr. MG1655. It holds 1 reaction.
The model file names no subsystems; reactions are grouped by the subsystem or pathway that their identifiers have in BiGG, VMH, KEGG or MetaCyc, so a group may be only a fragment of its pathway.

Boundary reactions, extracellular space, leaves the system: Choline.